Pseudomonas_aeruginosa_M37351_SEED_model (liaochen1988/Source_code_for_Pseudomonas_Metabolomics_Paper): Glycerophospholipid metabolism
Organism: Pseudomonas aeruginosa
9 reactions and 13 genes.
The model file names no subsystems; reactions are grouped by the subsystem or pathway that their identifiers have in BiGG, VMH, KEGG or MetaCyc, so a group may be only a fragment of its pathway.

- H2O + Serine phosphoethanolamine ⇌ L-Serine + H+ + Phosphoethanolamine in the cytosol_0. Serine-phosphoethanolamine ethanolaminephosphohydrolase (EC 3.1.4.13), encoded by fig|287.6623.peg.5933.
- CTP + Phosphoethanolamine ⇌ PPi + CDPethanolamine in the cytosol_0. CTP:ethanolamine-phosphate cytidylyltransferase (EC 2.7.7.14), encoded by fig|287.6623.peg.5879 or fig|287.6623.peg.5528.
- H2O + Glycerophosphocholine → H+ + Glycerol-3-phosphate + Choline in the cytosol_0. sn-Glycero-3-phosphocholine glycerophosphohydrolase (EC 3.1.4.2, 3.1.4.46), encoded by fig|287.6623.peg.4409 or fig|287.6623.peg.5745.
- NADP + Glycerol-3-phosphate ⇌ NADPH + H+ + Glycerone-phosphate in the cytosol_0. sn-Glycerol-3-phosphate:NADP+ 2-oxidoreductase (EC 1.1.1.94), encoded by fig|287.6623.peg.2615 or fig|287.6623.peg.2615.
- NAD + Glycerol-3-phosphate ⇌ NADH + H+ + Glycerone-phosphate in the cytosol_0. sn-Glycerol-3-phosphate:NAD+ 2-oxidoreductase (EC 1.1.1.8, 1.1.1.94), encoded by fig|287.6623.peg.2615 or fig|287.6623.peg.2615.
- FAD + H+ + Glycerol-3-phosphate ⇌ Glycerone-phosphate + FADH2 in the cytosol_0. sn-Glycerol-3-phosphate:(acceptor) 2-oxidoreductase (EC 1.1.5.3, 1.1.99.5), encoded by (fig|287.6623.peg.4445 or fig|287.6623.peg.5044) or fig|287.6623.peg.5958.
- Sterol + Lecithin ⇌ 2-Lysolecithin + Steryl ester in the cytosol_0. Phosphatidylcholine:sterol O-acyltransferase (EC 2.3.1.43), encoded by fig|287.6623.peg.599.
- H2O + Glycerophosphoethanolamine → H+ + Glycerol-3-phosphate + Aminoethanol in the cytosol_0. sn-Glycero-3-phosphoethanolamine glycerophosphohydrolase (EC 3.1.4.2, 3.1.4.46), encoded by fig|287.6623.peg.4409 or fig|287.6623.peg.5745.
- Aminoethanol → NH3 + Acetaldehyde in the cytosol_0. ethanolamine ammonia lyase acetaldehyde forming (EC 4.3.1.7), encoded by fig|287.6623.peg.5546 or fig|287.6623.peg.5547 or fig|287.6623.peg.4000.